Lipopolysaccharide biosynthesis in Desulfovibrio piger (metagenomic species pangenome msp_0195)
Subsystem of Gut microbiome atlas model msp_0195, a genome-scale metabolic model of Desulfovibrio piger (metagenomic species pangenome msp_0195). It holds 4 reactions.
The model file names no subsystems; reactions are grouped by the subsystem or pathway that their identifiers have in BiGG, VMH, KEGG or MetaCyc, so a group may be only a fragment of its pathway.

1. 2-Dehydro-3-deoxy-D-octonate-8-phosphate, EC 2.5.1.55, 4.1.2.16
   H2O + Phosphoenolpyruvate + D-Arabinose5-phosphate -> Phosphate + H+ + 3-Deoxy-D-manno-octulosonate8-phosphate  (cytosol)

2. 3-Deoxy-D-manno-octulosonate-8-phosphate 8-phosphohydrolase, EC 3.1.3.45
   H2O + 3-Deoxy-D-manno-octulosonate8-phosphate -> Phosphate + H+ + KDO  (cytosol)

3. CTP:3-deoxy-D-manno-octulosonate cytidylyltransferase, EC 2.7.7.38
   CTP + KDO -> PPi + CMP-KDO  (cytosol)

4. sedoheptulose 7-phosphate isomerase, EC 5.-.-.-
   Sedoheptulose7-phosphate <-> D-Glycero-D-manno-heptose7-phosphate  (cytosol)